L_lactis_NZ9000 (DriesClose/Validation-PaRMMoSaHN): L-isoleucine biosynthesis III
Organism: an organism or community that the file does not name
21 reactions and 9 genes.

1. L-Leucine:2-oxoglutarate aminotransferase, EC 2.6.1.42
   2-Oxoglutarate + L-Leucine ⇌ L-Glutamate + 4MOP  (cytosol)
   Genes: KDHFCO_06155

2. L-Valine:2-oxoglutarate aminotransferase, EC 2.6.1.42
   2-Oxoglutarate + L-Valine ⇌ L-Glutamate + 3-Methyl-2-oxobutanoate  (cytosol)
   Genes: KDHFCO_06155

3. L-Isoleucine:2-oxoglutarate aminotransferase, EC 2.6.1.42
   2-Oxoglutarate + L-Isoleucine ⇌ L-Glutamate + 3MOP  (cytosol)
   Genes: KDHFCO_06155

4. (R)-2,3-Dihydroxy-3-methylbutanoate:NADP+ oxidoreductase (isomerizing), EC 1.1.1.86, 1.1.1.89
   NADP + (2R)-2,3-dihydroxy-3-methylbutanoate ⇌ H+ + NADPH + (2S)-2-hydroxy-2-methyl-3-oxobutanoate  (cytosol)
   Genes: KDHFCO_06680

5. (S)-2-Acetolactate pyruvate-lyase (carboxylating), EC 2.2.1.6, 4.1.3.18
   TPP + (2S)-2-hydroxy-2-methyl-3-oxobutanoate ⇌ Pyruvate + 2-Hydroxyethyl-ThPP  (cytosol)
   Genes: KDHFCO_06685 and (KDHFCO_06690 or KDHFCO_06850 or KDHFCO_12040)

6. pyruvate:pyruvate acetaldehydetransferase (decarboxylating), EC 2.2.1.6, 4.1.3.18
   H+ + 2 Pyruvate → CO2 + ALCTT  (cytosol)
   Genes: KDHFCO_06685 and (KDHFCO_06690 or KDHFCO_06850 or KDHFCO_12040)

7. 2-Acetolactate pyruvate-lyase (carboxylating), EC 2.2.1.6, 4.1.3.18
   ALCTT + TPP ⇌ Pyruvate + 2-Hydroxyethyl-ThPP  (cytosol)
   Genes: KDHFCO_06685 and (KDHFCO_06690 or KDHFCO_06850 or KDHFCO_12040)

8. pyruvate:thiamin diphosphate acetaldehydetransferase (decarboxylating), EC 2.2.1.6, 4.1.3.18
   H+ + Pyruvate + TPP → CO2 + 2-Hydroxyethyl-ThPP  (cytosol)
   Genes: KDHFCO_00395 and (KDHFCO_00400 or KDHFCO_06685) and (KDHFCO_06690 or KDHFCO_06850 or KDHFCO_12040)

9. (S)-2-Aceto-2-hydroxybutanoate pyruvate-lyase (carboxylating), EC 2.2.1.6, 4.1.3.18
   2-Hydroxyethyl-ThPP + 2-Oxobutyrate ⇌ TPP + 2-Aceto-2-hydroxybutanoate  (cytosol)
   Genes: KDHFCO_06685 and (KDHFCO_06690 or KDHFCO_06850 or KDHFCO_12040)

10. (S)-2-Aceto-2-hydroxybutanoate:NADP+ oxidoreductase (isomerizing), EC 1.1.1.86, 1.1.1.89
   2-Aceto-2-hydroxybutanoate ⇌ (R)-3-Hydroxy-3-methyl-2-oxopentanoate  (cytosol)
   Genes: KDHFCO_06680

11. (R)-2,3-Dihydroxy-3-methylpentanoate:NADP+ oxidoreductase (isomerizing), EC 1.1.1.86, 1.1.1.89
   NADP + 2,3-Dihydroxy-3-methylvalerate ⇌ H+ + NADPH + (R)-3-Hydroxy-3-methyl-2-oxopentanoate  (cytosol)
   Genes: KDHFCO_06680

12. ketol-acid reductoisomerase (2-Acetolactate), EC 1.1.1.86, 1.1.1.89
   H+ + NADPH + 2-Aceto-2-hydroxybutanoate ⇌ NADP + 2,3-Dihydroxy-3-methylvalerate  (cytosol)
   Genes: KDHFCO_06680

13. (R)-2,3-Dihydroxy-3-methylpentanoate hydro-lyase, EC 4.2.1.9
   2,3-Dihydroxy-3-methylvalerate → H2O + 3MOP  (cytosol)
   Genes: KDHFCO_06695

14. dihydroxy-acid dehydratase (2,3-dihydroxy-3-methylpentanoate), EC 4.2.1.9
   2,3-Dihydroxy-3-methylvalerate → H2O + (R)-2-Oxo-3-methylpentanoate  (cytosol)
   Genes: KDHFCO_06695

15. pyruvate:2-oxobutanoate acetaldehydetransferase (decarboxylating), EC 2.2.1.6, 4.1.3.18
   H+ + Pyruvate + 2-Oxobutyrate → CO2 + 2-Aceto-2-hydroxybutanoate  (cytosol)
   Genes: KDHFCO_06685 and (KDHFCO_06690 or KDHFCO_06850 or KDHFCO_12040)

16. pyruvate:pyruvate acetaldehydetransferase (decarboxylating), EC 2.2.1.6, 4.1.3.18
   H+ + 2 Pyruvate → CO2 + (2S)-2-hydroxy-2-methyl-3-oxobutanoate  (cytosol)
   Genes: KDHFCO_06685 and (KDHFCO_06690 or KDHFCO_06850 or KDHFCO_12040)

17. (S)-2-Acetolactate methylmutase, EC 1.1.1.86, 1.1.1.89
   (2S)-2-hydroxy-2-methyl-3-oxobutanoate ⇌ 2-Oxo-3-hydroxyisovalerate  (cytosol)
   Genes: KDHFCO_06680

18. (R)-2,3-Dihydroxy-3-methylbutanoate:NADP+ oxidoreductase (isomerizing), EC 1.1.1.86, 1.1.1.89
   NADP + 2,3-Dihydroxy-isovalerate ⇌ H+ + NADPH + 2-Oxo-3-hydroxyisovalerate  (cytosol)
   Genes: KDHFCO_06680

19. 2,3-Dihydroxy-3-methylbutanoate:NADP+ oxidoreductase (isomerizing), EC 1.1.1.86, 1.1.1.89
   H+ + ALCTT + NADPH → NADP + 2,3-Dihydroxy-isovalerate  (cytosol)
   Genes: KDHFCO_06680

20. 2,3-Dihydroxy-3-methylbutanoate hydro-lyase, EC 4.2.1.9
   2,3-Dihydroxy-isovalerate → H2O + 3-Methyl-2-oxobutanoate  (cytosol)
   Genes: KDHFCO_06695

21. (R)-2,3-Dihydroxy-3-methylbutanoate hydro-lyase, EC 4.2.1.9
   (2R)-2,3-dihydroxy-3-methylbutanoate → H2O + 3-Methyl-2-oxobutanoate  (cytosol)
   Genes: KDHFCO_06695

Genes: KDHFCO_06685, KDHFCO_06690, KDHFCO_06850, KDHFCO_12040, KDHFCO_00395, KDHFCO_00400, KDHFCO_06155, KDHFCO_06695, KDHFCO_06680